SRR9221975.asm1 (Gibbons-Lab/2021_microbiome_course_data): Other Amino Acid Metabolism
Organism: an organism or community that the file does not name
4 reactions and 3 genes.
The model file names no subsystems; reactions are grouped by the subsystem or pathway that their identifiers have in BiGG, VMH, KEGG or MetaCyc, so a group may be only a fragment of its pathway.

reaction | equation | compartment | EC | gene rule | PMID
4 acetamidobutyrate deacetylase | 4 Acetamidobutanoate + H2O => 4-Aminobutanoate + Acetate | cytosol | 3.5.1.63 | - | -
Choline dehydrogenase | Choline + NAD+ => Betaine aldehyde + H+ + NADH | cytosol | 1.1.1.1 | k79_13_17 or k79_76_32 | -
D amino acid oxidase | D-Alanine + H2O + O2 => Hydrogen peroxide + Ammonium + Pyruvate | cytosol | 1.4.3.19, 1.4.3.3 | k79_56_15 | -
NH4OH dissociation | H+ + Ammonium hydroxide <=> H2O + Ammonium | cytosol | - | - | -